KBase model GCF_000186345.1: Pentose and glucuronate interconversions
Organism: Isosphaera pallida ATCC 43644
3 reactions and 3 genes.
The model file names no subsystems; reactions are grouped by the subsystem or pathway that their identifiers have in BiGG, VMH, KEGG or MetaCyc, so a group may be only a fragment of its pathway.

1. D-xylose aldose-ketose-isomerase, EC 5.3.1.5
   Xylose <=> D-Lyxulose  (cytosol)
   Genes: ISOP_RS08050

2. ATP:D-xylulose 5-phosphotransferase, EC 2.7.1.17
   ATP + D-Lyxulose <=> ADP + H+ + D-Xylulose5-phosphate  (cytosol)
   Genes: ISOP_RS01885

3. ATP:L-xylulose 1-phosphotransferase, EC 2.7.1.5
   ATP + L-Lyxulose <=> ADP + H+ + L-Xylulose 1-phosphate  (cytosol)
   Genes: ISOP_RS18375